585528.19 (emmamglass/bacterialvaginosis_interactions): Carbon fixation in photosynthetic organisms
Organism: Gardnerella vaginalis ATCC 14018 = JCM 11026
3 reactions and 3 genes.
The model file names no subsystems; reactions are grouped by the subsystem or pathway that their identifiers have in BiGG, VMH, KEGG or MetaCyc, so a group may be only a fragment of its pathway.
The model names genes by KEGG entries, such as gvg:HMPREF0421_20576. These are probably homologs, not this organism's own genes.

1. D-fructose-6-phosphate D-erythrose-4-phosphate-lyase (adding phosphate, acetyl-phosphate-forming) (rxn15060_c), EC 4.1.2.22
   6-O-phosphonato-beta-D-fructofuranose + Phosphate => H2O + Acetylphosphate + D-Erythrose4-phosphate  (cytosol)
   Genes: gvg:HMPREF0421_20576

2. Sedoheptulose 1,7-Bisphosphate D-Glyceraldehyde-3-Phosphate-Lyase (rxn31868_c), EC 4.1.2.-, 4.1.2.13
   D-Erythrose4-phosphate + Glycerone-phosphate <=> Sedoheptulose 1,7-bisphosphate  (cytosol)
   Genes: gvg:HMPREF0421_20056

3. Transketolase, Putative (rxn31366_c), EC 2.2.1.1
   D-fructose-6-phosphate + Glyceraldehyde3-phosphate <=> D-Xylulose5-phosphate + D-Erythrose4-phosphate  (cytosol)
   Genes: gvg:HMPREF0421_20791